The Consensus Genome-Scale Metabolic Model of Yeast (rpazuki/Organisms-Of-Interest): Porphyrin and chlorophyll metabolism
Organism: an organism or community that the file does not name
14 reactions and 13 genes.

- H+ + L-glycine + succinyl-CoA => 5-aminolevulinate + CO2 + CoA in the mitochondrion. 5-aminolevulinate synthase (EC 2.3.1.37), encoded by YDR232W [Fusarium_graminearum@Seq_13286]. KEGG R00830; MetaNetX MNXR95695.
- ATP + L-glutamate + tRNA(Glu) => AMP + diphosphate + Glu-tRNA(Glu) in the cytoplasm. glutamyl-tRNA synthetase (EC 6.1.1.17), encoded by YGL245W [Fusarium_graminearum@Seq_10314]. KEGG R05578; MetaNetX MNXR100295.
- ATP + L-glutamate + tRNA(Glu) => AMP + diphosphate + Glu-tRNA(Glu) in the mitochondrion. glutamyl-tRNA synthetase (EC 6.1.1.17), encoded by YOL033W [Fusarium_graminearum@Seq_180]. PMID 7607232. KEGG R05578; MetaNetX MNXR100295.
- 2 5-aminolevulinate => H+ + 2 H2O + porphobilinogen in the cytoplasm. porphobilinogen synthase (EC 4.2.1.24), encoded by YGL040C [Fusarium_graminearum@Seq_3561]. KEGG R00036; MetaNetX MNXR103095.
- H2O + 4 porphobilinogen => 4 ammonium + preuroporphyrinogen in the cytoplasm. hydroxymethylbilane synthase (EC 2.5.1.61), encoded by YDL205C [Fusarium_graminearum@Seq_8536]. MetaNetX MNXR100658.
- preuroporphyrinogen => H2O + uroporphyrinogen III in the cytoplasm. uroporphyrinogen-III synthase (EC 4.2.1.75), encoded by YOR278W [Fusarium_graminearum@Seq_256]. KEGG R03165; MetaNetX MNXR105139.
- 4 H+ + uroporphyrinogen III => 4 CO2 + coproporphyrinogen III in the cytoplasm. uroporphyrinogen decarboxylase (uroporphyrinogen III) (EC 4.1.1.37), encoded by YDR047W [Fusarium_graminearum@Seq_4088]. KEGG R03197; MetaNetX MNXR105140.
- coproporphyrinogen III + 2 H+ + oxygen => 2 CO2 + 2 H2O + protoporphyrinogen in the cytoplasm. coproporphyrinogen oxidase (O2 required) (EC 1.3.3.3), encoded by YDR044W [Fusarium_graminearum@Seq_7000]. KEGG R03220; MetaNetX MNXR96880.
- 2 S-adenosyl-L-methionine + uroporphyrinogen III => H+ + precorrin-2 + 2 S-adenosyl-L-homocysteine in the cytoplasm. uroporphyrinogen methyltransferase (EC 2.1.1.107), encoded by YKR069W [Fusarium_graminearum@Seq_3409]. KEGG R03194; MetaNetX MNXR105137.
- NAD + precorrin-2 => H+ + NADH + sirohydrochlorin in the cytoplasm. sirohydrochlorin dehydrogenase (EC 1.3.1.76, 4.99.1.4), encoded by YBR213W [Fusarium_graminearum@Seq_11163]. PMID 11980703. MetaNetX MNXR104373.
- iron(2+) + sirohydrochlorin => 3 H+ + siroheme in the cytoplasm. sirohydrochlorin ferrochetalase (EC 1.3.1.76, 4.99.1.4), encoded by YBR213W [Fusarium_graminearum@Seq_11163]. PMID 11980703. KEGG R02864; MetaNetX MNXR104375.
- 3 oxygen + 2 protoporphyrinogen => 6 H2O + 2 protoporphyrin in the mitochondrion. protoporphyrinogen oxidase (EC 1.3.3.4), encoded by YER014W [Fusarium_graminearum@Seq_2451]. KEGG R03222; MetaNetX MNXR103132.
- iron(2+) + protoporphyrin => ferroheme b + 2 H+ in the mitochondrion. ferrochelatase (EC 4.99.1.1), encoded by YOR176W [Fusarium_graminearum@Seq_7702]. KEGG R00310; MetaNetX MNXR99471.
- farnesyl diphosphate + ferroheme b + H2O => diphosphate + heme o in the mitochondrion. Heme O synthase (EC 2.5.1.-), encoded by YPL172C [Fusarium_graminearum@Seq_3542]. PMID 11788607. KEGG R07411; MetaNetX MNXR100596.

Genes: YDR232W, YDR044W, YOR176W, YGL245W, YOL033W, YPL172C, YDL205C, YGL040C, YER014W, YBR213W, YDR047W, YKR069W, YOR278W